46506.2062 (emmamglass/PATHGENN): Tyrosine metabolism
Organism: Bacteroides stercoris
4 reactions and 3 genes.
The model file names no subsystems; reactions are grouped by the subsystem or pathway that their identifiers have in BiGG, VMH, KEGG or MetaCyc, so a group may be only a fragment of its pathway.
The model names genes by KEGG entries, such as bun:Bun01g_01550. These are probably homologs, not this organism's own genes.

- 3-Fumarylpyruvate + H2O → Fumarate + Pyruvate + H+ in the cytosol. 3-Fumarylpyruvate Fumarylhydrolase (EC 3.7.1.-, 3.7.1.20, 3.7.1.5), encoded by bun:Bun01g_01550.
- 3-Hydroxyphenylacetate + NADH + O2 + H+ → Homoprotocatechuate + H2O + NAD in the cytosol. 3-Hydroxyphenylacetate,NADH:oxygen oxidoreductase (3-hydroxylating) (EC 1.14.13.3, 1.14.14.9), encoded by psil:PMA3_18105.
- 4-Hydroxyphenylacetate + NADH + O2 + H+ → Homoprotocatechuate + H2O + NAD in the cytosol. 4-hydroxyphenylacetate,NADH:oxygen oxidoreductase (3-hydroxylating) (EC 1.14.13.3, 1.14.14.9), encoded by psil:PMA3_18105.
- 3,4-Dihydroxymandelaldehyde + NADH + H+ ⇌ 3,4-Dihydroxyphenylethyleneglycol + NAD in the cytosol. 3,4-Dihydroxyphenylglycolaldehyde Reductase (EC 1.1.1.1), encoded by bfr:BF1290.

Genes: bun:Bun01g_01550, psil:PMA3_18105, bfr:BF1290